One subsystem of myb71 (jotech/gapseq), a genome-scale metabolic model of an organism or community that the file does not name: 12 reactions and 23 genes.

1. 4-Hydroxybenzaldehyde:NADP+ oxidoreductase, EC 1.2.1.96
   H2O + NADP + p-Hydroxybenzaldehyde <=> 2 H+ + NADPH + 4-Hydroxybenzoate  (cytosol)
   Genes: MYb71_1_2085 or MYb71_1_209 or MYb71_1_2136 or MYb71_1_215 or MYb71_1_2166 or MYb71_1_2579 or MYb71_1_410 or MYb71_1_601 or MYb71_1_948 or MYb71_2_1016 or MYb71_2_1409 or MYb71_2_1903 or MYb71_2_2012 or MYb71_2_2113 or MYb71_2_260 or MYb71_2_451 or MYb71_2_54 or MYb71_2_757

2. benzaldehyde:NADP+ oxidoreductase, EC 1.2.1.7
   H2O + NADP + Benzaldehyde <=> 2 H+ + NADPH + Benzoate  (cytosol)
   Genes: MYb71_1_2085

3. Phenylethylalcohol:NAD+ oxidoreductase, EC 1.1.1.1
   NAD + 2-phenylethanol <=> H+ + NADH + alpha-Tolualdehyde  (cytosol)
   Genes: MYb71_1_142 or MYb71_1_210

4. (R)-2-Methylmalate hydro-lyase, EC 4.2.1.35
   D-Citramalate <=> H2O + Citraconate  (cytosol)
   Genes: MYb71_1_2483 and MYb71_2_1585

5. 4-Hydroxyphenylethanol:NAD+ oxidoreductase, EC 1.1.1.1
   NAD + Tyrosol <=> H+ + NADH + 4-Hydroxyphenylacetaldehyde  (cytosol)
   Genes: MYb71_1_142 or MYb71_1_210

6. p-Methylbenzaldehyde:NADP+ oxidoreductase, EC 1.2.1.28
   H2O + NADP + p-Tolualdehyde <=> 2 H+ + NADPH + Toluate  (cytosol)
   Genes: MYb71_1_2085 or MYb71_1_215 or MYb71_1_948 or MYb71_2_1903

7. Benzaldehyde dehydrogenase, EC 1.2.1.28
   H2O + NAD + p-Tolualdehyde <=> 2 H+ + NADH + Toluate  (cytosol)
   Genes: MYb71_1_2085 or MYb71_1_215 or MYb71_1_948 or MYb71_2_1903

8. rxn03934, EC 1.2.1.28
   H2O + NADP + o-Tolualdehyde <=> 2 H+ + NADPH + o-Toluate  (cytosol)
   Genes: MYb71_1_2085 or MYb71_1_215 or MYb71_1_948 or MYb71_2_1903

9. rxn03935, EC 1.2.1.28
   H2O + NADP + m-Tolualdehyde <=> 2 H+ + NADPH + m-toluate  (cytosol)
   Genes: MYb71_1_2085 or MYb71_1_215 or MYb71_1_948 or MYb71_2_1903

10. Benzaldehyde dehydrogenase, EC 1.2.1.28
   H2O + NAD + m-Tolualdehyde <=> 2 H+ + NADH + m-toluate  (cytosol)
   Genes: MYb71_1_2085 or MYb71_1_215 or MYb71_1_948 or MYb71_2_1903

11. 3-hydroxybenzaldehyde:NADP+ oxidoreductase, EC 1.2.1.7
   H2O + NADP + 3-Hydroxybenzaldehyde <=> 2 H+ + NADPH + 3-Hydroxybenzoate  (cytosol)
   Genes: MYb71_1_2085

12. 3-hydroxybenzoate,NADH:oxygen oxidoreductase (6-hydroxylating), EC 1.14.13.24
   H+ + O2 + NADH + 3-Hydroxybenzoate => H2O + NAD + Gentisate  (cytosol)
   Genes: MYb71_1_839

Subsystem: 2,5-xylenol and 3,5-xylenol degradation